Cysteine and methionine metabolism in Synechococcus sp. RCC307
Subsystem of KBase model GCF_000063525.1, a genome-scale metabolic model of Synechococcus sp. RCC307. It holds 20 reactions and 17 genes.
The model file names no subsystems; reactions are grouped by the subsystem or pathway that their identifiers have in BiGG, VMH, KEGG or MetaCyc, so a group may be only a fragment of its pathway.

1. acetyl-CoA:L-serine O-acetyltransferase (rxn00423_c0), EC 2.3.1.30
   Acetyl-CoA + L-Serine -> CoA + O-Acetyl-L-serine  (cytosol)
   Genes: SYNRCC307_RS00440
   KEGG R00586

2. O3-acetyl-L-serine:hydrogen-sulfide 2-amino-2-carboxyethyltransferase (rxn00649_c0), EC 2.5.1.47, 2.5.1.65
   H2S + O-Acetyl-L-serine -> Acetate + L-Cysteine  (cytosol)
   Genes: SYNRCC307_RS01245 or SYNRCC307_RS00600
   KEGG R00897

3. S-Adenosyl-L-homocysteine hydrolase (rxn00141_c0), EC 3.3.1.1
   H2O + S-Adenosyl-homocysteine <-> Homocysteine + Adenosine  (cytosol)
   Genes: SYNRCC307_RS00525
   KEGG R00192

4. 5-Methyltetrahydrofolate:L-homocysteine S-methyltransferase (rxn00693_c0), EC 2.1.1.13
   Homocysteine + 5-Methyltetrahydrofolate <-> L-Methionine + Tetrahydrofolate  (cytosol)
   Genes: SYNRCC307_RS05725
   KEGG R00946

5. ATP:L-methionine S-adenosyltransferase (rxn00126_c0), EC 2.5.1.6
   H2O + ATP + L-Methionine -> Phosphate + PPi + S-Adenosyl-L-methionine + H+  (cytosol)
   Genes: SYNRCC307_RS01975
   KEGG R00177

6. S-adenosyl-L-methionine carboxy-lyase [(5-deoxy-5-adenosyl)(3-aminopropyl)methylsulfonium-forming] (rxn00127_c0), EC 4.1.1.50
   S-Adenosyl-L-methionine + H+ -> CO2 + S-Adenosylmethioninamine  (cytosol)
   Genes: SYNRCC307_RS09930
   KEGG R00178

7. S-Adenosylmethioninamine:putrescine 3-aminopropyltransferase (rxn01406_c0), EC 2.5.1.16
   Putrescine + S-Adenosylmethioninamine -> H+ + 5-Methylthioadenosine + Spermidine  (cytosol)
   Genes: SYNRCC307_RS11620
   KEGG R01920

8. S-methyl-5'-thioadenosine:phosphate S-methyl-5-thio-alpha-D-ribosyl-transferase (rxn01022_c0), EC 2.4.2.28
   Phosphate + 5-Methylthioadenosine <-> Adenine + methylthioribose-1-phosphate  (cytosol)
   Genes: SYNRCC307_RS06460
   KEGG R01402

9. 5-Methylthio-5-deoxy-D-ribose-1-phosphate ketol-isomerase (rxn03057_c0), EC 5.3.1.23
   methylthioribose-1-phosphate <-> methylthioribulose-1-phosphate  (cytosol)
   Genes: SYNRCC307_RS09520
   KEGG R04420

10. S-Methyl-5-thio-D-ribulose-1-phosphate hydro-lyase (rxn05104_c0), EC 4.2.1.109
   methylthioribulose-1-phosphate -> H2O + 2,3-diketo5-methylthio-1-phosphopentane  (cytosol)
   Genes: SYNRCC307_RS02155
   KEGG R07392

11. 2,3-diketo-5-methylthiopentyl-1-phosphate keto---enol-isomerase (rxn05105_c0), EC 3.1.3.77, 5.3.2.5
   2,3-diketo5-methylthio-1-phosphopentane <-> 2-Hydroxy-3-keto-5-methylthiopentenyl-1-phosphate  (cytosol)
   Genes: SYNRCC307_RS02150
   KEGG R07393

12. 2-hydroxy-5-(methylthio)-3-oxopent-1-enyl phosphate phosphohydrolase (rxn05106_c0), EC 3.1.3.77, 3.1.3.87
   H2O + 2-Hydroxy-3-keto-5-methylthiopentenyl-1-phosphate -> Phosphate + 1,2-dihydroxy-3-keto-5-methylthiopentene  (cytosol)
   Genes: SYNRCC307_RS02150
   KEGG R07394

13. 1,2-dihydroxy-5-(methylthio)pent-1-en-3-one:oxygen oxidoreductase (formate-forming) (rxn05092_c0), EC 1.13.11.54
   O2 + 1,2-dihydroxy-3-keto-5-methylthiopentene -> Formate + 2 H+ + 4-methylthio 2-oxobutyrate  (cytosol)
   Genes: SYNRCC307_RS02215
   KEGG R07364

14. 2-keto-4-methylthiobutyrate transamination (rxn05108_c0), EC 2.6.1.5, 2.6.1.57
   L-Glutamate + 4-methylthio 2-oxobutyrate -> 2-Oxoglutarate + L-Methionine  (cytosol)
   KEGG R07396

15. L-methionine:oxidized-thioredoxin S-oxidoreductase (rxn06077_c0), EC 1.8.4.13, 1.8.4.14
   H2O + L-Methionine + trdox <-> L-Methionine S-oxide + trdrd  (cytosol)
   Genes: SYNRCC307_RS06355 and SYNRCC307_RS08640
   KEGG R02025

16. O-acetyl-L-homoserine acetate-lyase (L-homocysteine forming) (rxn06078_c0)
   H2S2O3 + O-Acetyl-L-homoserine + trdrd -> Acetate + H+ + Sulfite + Homocysteine + trdox  (cytosol)
   Genes: SYNRCC307_RS03825
   KEGG R02026

17. Succinyl-CoA:L-homoserine O-succinyltransferase (rxn01304_c0), EC 2.3.1.46
   Succinyl-CoA + L-Homoserine -> CoA + O-Succinyl-L-homoserine  (cytosol)
   Genes: SYNRCC307_RS03830
   KEGG R01777

18. O4-succinyl-L-homoserine:hydrogen sulfide S-(3-amino-3-carboxypropyl)transferase (rxn05957_c0), EC 2.5.1.-, 2.5.1.48
   H2S + O-Succinyl-L-homoserine -> Succinate + Homocysteine  (cytosol)
   Genes: SYNRCC307_RS03825
   KEGG R01288

19. Acetyl-CoA:L-homoserine O-acetyltransferase (rxn01303_c0), EC 2.3.1.31
   Acetyl-CoA + L-Homoserine -> CoA + O-Acetyl-L-homoserine  (cytosol)
   KEGG R01776

20. O-acetyl-L-homoserine:hydrogen sulfide S-(3-amino-3-carboxypropyl)transferase (rxn00952_c0), EC 2.5.1.49, 4.2.99.10
   H2S + O-Acetyl-L-homoserine -> Acetate + Homocysteine  (cytosol)
   Genes: SYNRCC307_RS03825
   KEGG R01287